Subdoligranulum (TobyL98/RP2_gutFBA): NAD metabolism
Organism: Subdoligranulum variabile DSM 15176
11 reactions and 16 genes.

1. NAD kinase, EC 2.7.1.23
   NAD+ + ATP -> NADP+ + H+ + ADP  (cytosol)
   Genes: 411471.5.peg.3728 or 411471.5.peg.703

2. NAD kinase (dTTP), EC 2.7.1.23
   NAD+ + dTTP -> NADP+ + H+ + dTDP  (cytosol)
   Genes: 411471.5.peg.3728 or 411471.5.peg.703

3. nicotinamide-nucleotide adenylyltransferase, EC 2.7.7.1, 2.7.7.18
   H+ + ATP + NMN -> NAD+ + Diphosphate  (cytosol)

4. purine-nucleoside phosphorylase, EC 2.4.2, 2.4.2.1
   phosphate + N-Ribosylnicotinamide <-> H+ + Nicotinamide + alpha-D-Ribose 1-phosphate  (cytosol)
   Genes: 411471.5.peg.1047 or 411471.5.peg.3930 or 411471.5.peg.4220 or 411471.5.peg.501

5. nicotinamidase, EC 3.5.1.19
   H2O + Nicotinamide -> Ammonium + Nicotinate  (cytosol)
   Genes: 411471.5.peg.2655 or 411471.5.peg.3394

6. NAPRTase, EC 2.4.2.11
   H+ + 5-Phospho-alpha-D-ribose 1-diphosphate + Nicotinate -> Diphosphate + Nicotinate D-ribonucleotide  (cytosol)
   Genes: 411471.5.peg.3994 or 411471.5.peg.432

7. nicotinate-nucleotide adenylyltransferase, EC 2.7.7.1, 2.7.7.18
   H+ + ATP + Nicotinate D-ribonucleotide -> Diphosphate + Deamino-NAD+  (cytosol)
   Genes: 411471.5.peg.5008 or 411471.5.peg.895

8. NAD synthase (nh3), EC 6.3.1.5, 6.3.5.1
   ATP + Ammonium + Deamino-NAD+ -> H+ + NAD+ + AMP + Diphosphate  (cytosol)
   Genes: 411471.5.peg.3704 or 411471.5.peg.727

9. NAD synthase (glutamine-hydrolysing), EC 6.3.5.1
   H2O + ATP + L-glutamine + Deamino-NAD+ -> H+ + L-glutamate(1-) + NAD+ + AMP + Diphosphate  (cytosol)
   Genes: 411471.5.peg.3704 or 411471.5.peg.727

10. Nicotinate-nucleotide dimethylbenzimidazole phosphoribosyltransferase, EC 2.4.2.21
   Nicotinate D-ribonucleotide + 5,6-Dimethylbenzimidazole -> H+ + Nicotinate + N1-(5-Phospho-alpha-D-ribosyl)-5,6-dimethylbenzimidazole  (cytosol)
   Genes: 411471.5.peg.1006 or 411471.5.peg.4179

11. nucleotide phosphatase, EC 2.4.2.1
   H+ + Nicotinate + alpha-D-Ribose 1-phosphate <-> phosphate + Nicotinate D-ribonucleoside  (cytosol)
   Genes: 411471.5.peg.1047 or 411471.5.peg.3930 or 411471.5.peg.4220 or 411471.5.peg.501

Genes: 411471.5.peg.3728, 411471.5.peg.703, 411471.5.peg.3704, 411471.5.peg.727, 411471.5.peg.3994, 411471.5.peg.432, 411471.5.peg.2655, 411471.5.peg.3394, 411471.5.peg.5008, 411471.5.peg.895, 411471.5.peg.1006, 411471.5.peg.4179, 411471.5.peg.1047, 411471.5.peg.3930, 411471.5.peg.4220, 411471.5.peg.501